L_pla_gurobi (Anna-cell/mimeco): Cell Wall/Membrane/Envelope Metabolism
Organism: an organism or community that the file does not name
4 reactions and 4 genes.
The model file names no subsystems; reactions are grouped by the subsystem or pathway that their identifiers have in BiGG, VMH, KEGG or MetaCyc, so a group may be only a fragment of its pathway.

1. Myo-inositol 1-phosphatase (MI1PP_1)
   H2O + 1D-myo-Inositol 1-phosphate -> Myo-Inositol + Phosphate  (cytosol)
   Genes: WP_003640819.1

2. UDP-N-acetylglucosamine 1-carboxyvinyltransferase (UAGCVT_1)
   Phosphoenolpyruvate + UDP-N-acetyl-D-glucosamine -> Phosphate + UDP-N-acetyl-3-O-(1-carboxyvinyl)-D-glucosamine  (cytosol)
   Genes: WP_003642050.1 or WP_003644659.1

3. Diacylglycerol kinase (DAGK)
   ATP + 1,2-diacyl-sn-glycerol 3-phosphate (MRSA) -> ADP + H+ + Phosphatidic acid  (cytosol)
   Genes: WP_089178246.1

4. Phosphatidate phosphatase (PAP)
   H2O + Phosphatidic acid -> 1,2-diacyl-sn-glycerol 3-phosphate (MRSA) + Phosphate  (cytosol)